guanosine nucleotides degradation III in an organism or community that the file does not name
Subsystem of Borkfalkia_sp904373255_corn_gapFilled_adapted (ParkinsonLab/Chicken_microbiome), a genome-scale metabolic model of an organism or community that the file does not name. It holds 3 reactions and 1 gene.

1. Deoxyguanosine:orthophosphate ribosyltransferase (rxn01446_c0), EC 2.4.2.2, 2.4.2.4
   Phosphate + Deoxyguanosine <-> Guanine + deoxyribose-1-phosphate  (cytosol)
   Genes: k141_51_4453_3167

2. deoxyuridine:orthophosphate 2-deoxy-D-ribosyltransferase (rxn01799_c0), EC 2.4.2.2, 2.4.2.4
   Phosphate + Deoxyuridine <-> Uracil + deoxyribose-1-phosphate  (cytosol)
   Genes: k141_51_4453_3167

3. Deoxyinosine:orthophosphate ribosyltransferase (rxn01985_c0), EC 2.4.2.2, 2.4.2.4
   Phosphate + Deoxyinosine <-> HYXN + deoxyribose-1-phosphate  (cytosol)
   Genes: k141_51_4453_3167